A KEGG organism pathway
Organism: Thiothrix subterranea (Prokaryotes > Bacteria > other Gammaproteobacteria > Thiothrix) (part 6 of 7)
Genes are placed on KEGG's reference pathway by orthology. The organism may not use every step.

## Further reactions
- L-Glutamate <=> L-Glutamine. L-Glutamine + H2O <=> L-Glutamate + Ammonia (R00256, EC 6.3.5.5). Catalysed by carbamoyl-phosphate synthase large subunit: carB; carbamoyl-phosphate synthase small subunit: carA.
- L-Glutamate <=> D-Glutamate (R00260, EC 5.1.1.3). Catalysed by glutamate racemase: murI (HMY34_05375).
- 2-Oxoglutarate <=> L-Glutamate. 2 L-Glutamate + NADP+ <=> L-Glutamine + 2-Oxoglutarate + NADPH + H+ (R00114, EC 1.4.1.13). Catalysed by glutamate synthase (NADPH) large chain: gltB; glutamate synthase (NADPH) small chain: HMY34_16930.
- (4R)-4-Hydroxy-2-oxoglutarate <=> L-erythro-4-Hydroxyglutamate. L-erythro-4-Hydroxyglutamate + 2-Oxoglutarate <=> (4R)-4-Hydroxy-2-oxoglutarate + L-Glutamate (R05052, EC 2.6.1.1). Catalysed by aspartate aminotransferase: HMY34_18810.
- Glyoxylate <=> Glycolate. Glycolate + Acceptor <=> Glyoxylate + Reduced acceptor (R00476, EC 1.1.99.14). Catalysed by glycolate dehydrogenase FAD-linked subunit: HMY34_01730; glycolate dehydrogenase FAD-binding subunit: glcE; glycolate dehydrogenase iron-sulfur subunit: glcF.
- L-Serine + Glyoxylate <=> Glycine + Hydroxypyruvate. L-Serine + Pyruvate <=> Hydroxypyruvate + L-Alanine (R00585, EC 2.6.1.51). Catalysed by alanine-glyoxylate transaminase / serine-glyoxylate transaminase / serine-pyruvate transaminase: HMY34_00940, HMY34_08125.
- Acetate <=> Acetyl adenylate. ATP + Acetate <=> Diphosphate + Acetyl adenylate (R00316, EC 6.2.1.1). Catalysed by acetyl-CoA synthetase: acs.
- Acetyl adenylate <=> Acetyl-CoA. Acetyl adenylate + CoA <=> AMP + Acetyl-CoA (R00236, EC 6.2.1.1). Catalysed by acetyl-CoA synthetase: acs.
- Acetaldehyde <=> Acetate. Acetaldehyde + NADP+ + H2O <=> Acetate + NADPH + H+ (R00711, EC 1.2.1.-). Catalysed by aldehyde dehydrogenase: HMY34_07720.
- Pyruvate <=> Acetyl-CoA. Pyruvate + CoA + NAD+ <=> Acetyl-CoA + CO2 + NADH + H+ (R00209, EC 1.2.1.104). Catalysed by pyruvate dehydrogenase E1 component: aceE (HMY34_17290); dihydrolipoyl dehydrogenase: lpdA; pyruvate dehydrogenase E2 component (dihydrolipoyllysine-residue acetyltransferase): aceF (HMY34_17295).
- Pyruvate <=> (R)-Lactate. (R)-Lactate + NAD+ <=> Pyruvate + NADH + H+ (R00704, EC 1.1.1.28). Catalysed by D-lactate dehydrogenase (quinone): dld (HMY34_09715).
- L-Cysteate <=> 3-Sulfopyruvate. L-Cysteate + 2-Oxoglutarate <=> 3-Sulfopyruvate + L-Glutamate (R02433, EC 2.6.1.1). Catalysed by aspartate aminotransferase: HMY34_18810.
- D-Alanine <=> D-Alanyl-D-alanine. ATP + 2 D-Alanine <=> ADP + Orthophosphate + D-Alanyl-D-alanine (R01150, EC 6.3.2.4). Catalysed by D-alanine-D-alanine ligase: HMY34_05105.
- Pyruvate <=> Mercaptopyruvate. Mercaptopyruvate + Thioredoxin <=> Hydrogen sulfide + Pyruvate + Thioredoxin disulfide (R03105, EC 2.8.1.2). Catalysed by thiosulfate/3-mercaptopyruvate sulfurtransferase: HMY34_15015.
- 3-Sulfinylpyruvate <=> 3-Sulfino-L-alanine. 3-Sulfino-L-alanine + 2-Oxoglutarate <=> 3-Sulfinylpyruvate + L-Glutamate (R02619, EC 2.6.1.1). Catalysed by aspartate aminotransferase: HMY34_18810.
- L-Cysteine + [Enzyme]-cysteine <=> [Enzyme]-S-sulfanylcysteine. [Enzyme]-cysteine + L-Cysteine <=> [Enzyme]-S-sulfanylcysteine + L-Alanine (R07460, EC 2.8.1.7). Catalysed by cysteine desulfurase: HMY34_04080, nifS (HMY34_13030).
- Pyruvate <=> (R)-Lactate. (R)-Lactate + Quinone <=> Pyruvate + Hydroquinone (R11591, EC 1.1.5.12). Catalysed by D-lactate dehydrogenase (quinone): dld.
- Mercaptopyruvate <=> L-Cysteine. L-Cysteine + 2-Oxoglutarate <=> Mercaptopyruvate + Glutamate (R00896, EC 2.6.1.1). Catalysed by aspartate aminotransferase: HMY34_18810.
- Oxaloacetate <=> Phosphoenolpyruvate. Diphosphate + Oxaloacetate <=> Orthophosphate + Phosphoenolpyruvate + CO2 (R00346, EC 4.1.1.38). Catalysed by phosphoenolpyruvate carboxykinase (diphosphate): HMY34_08170.
- Phosphoenolpyruvate <=> Pyruvate. Nucleoside triphosphate + Pyruvate <=> NDP + Phosphoenolpyruvate (R02320, EC 2.7.1.40). Catalysed by pyruvate kinase: pyk.
- Oxaloacetate <=> L-Aspartate. L-Aspartate + H2O + Oxygen <=> Oxaloacetate + Ammonia + Hydrogen peroxide (R00357, EC 1.4.3.16). Catalysed by L-aspartate oxidase: nadB.
- 2-Oxoglutarate <=> Succinyl-CoA. 2-Oxoglutarate + CoA + NAD+ <=> Succinyl-CoA + CO2 + NADH + H+ (R08549, EC 1.2.1.105). Catalysed by 2-oxoglutarate dehydrogenase E1 component: HMY34_01070, HMY34_19015; dihydrolipoyl dehydrogenase: lpdA; 2-oxoglutarate dehydrogenase E2 component (dihydrolipoamide succinyltransferase): odhB.
- 5'-Methylthioadenosine <=> 5'-S-Methyl-5'-thioinosine. 5'-Methylthioadenosine + H2O <=> 5'-S-Methyl-5'-thioinosine + Ammonia (R09660, EC 3.5.4.31). Catalysed by 5-methylthioadenosine/S-adenosylhomocysteine deaminase: HMY34_16545.
- 5'-S-Methyl-5'-thioinosine <=> S-Methyl-5-thio-D-ribose 1-phosphate. 5'-S-Methyl-5'-thioinosine + Orthophosphate <=> Hypoxanthine + S-Methyl-5-thio-D-ribose 1-phosphate (R09668, EC 2.4.2.44). Catalysed by 5'-methylthioinosine phosphorylase: HMY34_17420.
- D-Phenylalanine <=> Phenylpyruvate. D-Phenylalanine + H2O + Quinone <=> Phenylpyruvate + Ammonia + Hydroquinone (R01374, EC 1.4.5.1). Catalysed by D-amino-acid dehydrogenase: HMY34_13215.
- L-Phenylalanine <=> 2-Phenylacetamide. L-Phenylalanine + Oxygen <=> 2-Phenylacetamide + CO2 (R00698, EC 1.11.1.21). Catalysed by catalase-peroxidase: katG (HMY34_03160).
- 4-Coumaryl alcohol <=> p-Hydroxyphenyl lignin (R04007, EC 1.11.1.21). Catalysed by catalase-peroxidase: katG.
- Coniferyl alcohol <=> Guaiacyl lignin (R02596, EC 1.11.1.21). Catalysed by catalase-peroxidase: katG.
- Sinapyl alcohol <=> Syringyl lignin (R03919, EC 1.11.1.21). Catalysed by catalase-peroxidase: katG.
- Itaconate <=> Itaconyl-CoA. ATP + Itaconate + CoA <=> ADP + Orthophosphate + Itaconyl-CoA (R02404, EC 6.2.1.5). Catalysed by succinyl-CoA synthetase alpha subunit: sucD; succinyl-CoA synthetase beta subunit: sucC.
- D-Fructose 6-phosphate <=> D-Fructose 1,6-bisphosphate. Diphosphate + D-Fructose 6-phosphate <=> Orthophosphate + D-Fructose 1,6-bisphosphate (R00764, EC 2.7.1.90). Catalysed by ATP-dependent phosphofructokinase / diphosphate-dependent phosphofructokinase: HMY34_11200.
- D-Ribulose 5-phosphate <=> D-Ribulose. ATP + D-Ribulose <=> ADP + D-Ribulose 5-phosphate (R01526, EC 2.7.1.47). Catalysed by D-ribulokinase: HMY34_01150.
- GTP <=> GMP. GTP + H2O <=> GMP + Diphosphate (R00426, EC 3.6.1.9). Catalysed by nucleoside triphosphate diphosphatase: mazG.
- GTP <=> Guanosine 3'-diphosphate 5'-triphosphate. ATP + GTP <=> AMP + Guanosine 3'-diphosphate 5'-triphosphate (R00429, EC 2.7.6.5). Catalysed by GTP pyrophosphokinase: HMY34_08835; GTP diphosphokinase / guanosine-3',5'-bis(diphosphate) 3'-diphosphatase: HMY34_10660.
- Guanosine 3'-diphosphate 5'-triphosphate <=> Guanosine 3',5'-bis(diphosphate). Guanosine 3'-diphosphate 5'-triphosphate + H2O <=> Guanosine 3',5'-bis(diphosphate) + Orthophosphate (R03409, EC 3.6.1.11, 3.6.1.40). Catalysed by exopolyphosphatase / guanosine-5'-triphosphate,3'-diphosphate pyrophosphatase: ppx (HMY34_10670).
- Guanosine 3',5'-bis(diphosphate) <=> GDP. Guanosine 3',5'-bis(diphosphate) + H2O <=> GDP + Diphosphate (R00336, EC 3.1.7.2). Catalysed by GTP diphosphokinase / guanosine-3',5'-bis(diphosphate) 3'-diphosphatase: HMY34_10660.
- GDP <=> GTP. GTP + Pyruvate <=> GDP + Phosphoenolpyruvate (R00430, EC 2.7.1.40). Catalysed by pyruvate kinase: pyk.
- GTP <=> 3',5'-Cyclic GMP. GTP <=> 3',5'-Cyclic GMP + Diphosphate (R00434, EC 4.6.1.1). Catalysed by adenylate cyclase: HMY34_14600, HMY34_18930.
- Guanine <=> GMP. GMP + Diphosphate <=> Guanine + 5-Phospho-alpha-D-ribose 1-diphosphate (R01229, EC 2.4.2.8). Catalysed by hypoxanthine phosphoribosyltransferase: HMY34_17415.
- Xanthine <=> Xanthosine 5'-phosphate. Xanthosine 5'-phosphate + Diphosphate <=> Xanthine + 5-Phospho-alpha-D-ribose 1-diphosphate (R02142, EC 2.4.2.8). Catalysed by hypoxanthine phosphoribosyltransferase: HMY34_17415.
- Xanthosine 5'-phosphate <=> Xanthosine. Xanthosine 5'-phosphate + H2O <=> Xanthosine + Orthophosphate (R02719, EC 3.1.3.5). Catalysed by 5'/3'-nucleotidase: surE; 5'-nucleotidase / UDP-sugar diphosphatase: nadN.
- Xanthosine <=> Xanthine. Xanthosine + Orthophosphate <=> Xanthine + alpha-D-Ribose 1-phosphate (R02297, EC 2.4.2.1). Catalysed by purine/pyrimidine-nucleoside phosphorylase: HMY34_17590.
- dGTP <=> dGMP. dGTP + H2O <=> dGMP + Diphosphate (R01855, EC 3.6.1.-). Catalysed by XTP/dITP diphosphohydrolase: rdgB (HMY34_13470).
- dGTP <=> Deoxyguanosine. dGTP + H2O <=> Deoxyguanosine + Triphosphate (R01856, EC 3.1.5.1). Catalysed by dGTPase: HMY34_18260.
- Deoxyguanosine <=> dGMP. dGMP + H2O <=> Deoxyguanosine + Orthophosphate (R01968, EC 3.1.3.5). Catalysed by 5'/3'-nucleotidase: surE; 5'-nucleotidase / UDP-sugar diphosphatase: nadN.
- Dihydrofolate <=> Folate. Dihydrofolate + NAD+ <=> Folate + NADH + H+ (R02235, EC 1.5.1.3). Catalysed by dihydrofolate reductase: folA.
- Folate <=> Tetrahydrofolate. Tetrahydrofolate + 2 NAD+ <=> Folate + 2 NADH + 2 H+ (R00937, EC 1.5.1.3). Catalysed by dihydrofolate reductase: folA.
- Tetrahydrofolate <=> 10-Formyltetrahydrofolate. 10-Formyltetrahydrofolate + H2O <=> Formate + Tetrahydrofolate (R00944, EC 3.5.1.10). Catalysed by formyltetrahydrofolate deformylase: purU (HMY34_11350).
- Folinic acid <=> 5,10-Methenyltetrahydrofolate. ATP + Folinic acid + H+ <=> ADP + Orthophosphate + 5,10-Methenyltetrahydrofolate (R02301, EC 6.3.3.2). Catalysed by 5-formyltetrahydrofolate cyclo-ligase: HMY34_05780.
- Tetrahydrofolate <=> 5,10-Methenyltetrahydrofolate. 5'-Phosphoribosylglycinamide + 5,10-Methenyltetrahydrofolate + H2O <=> 5'-Phosphoribosyl-N-formylglycinamide + Tetrahydrofolate (R04326, EC 2.1.2.2). Catalysed by phosphoribosylglycinamide formyltransferase 1: purN.
- Folate <=> Tetrahydrofolate. Tetrahydrofolate + 2 NADP+ <=> Folate + 2 NADPH + 2 H+ (R00940, EC 1.5.1.3). Catalysed by dihydrofolate reductase: folA.
- Dihydrofolate <=> Folate. Dihydrofolate + NADP+ <=> Folate + NADPH + H+ (R02236, EC 1.5.1.3). Catalysed by dihydrofolate reductase: folA.
- L-Methionine <=> Methanethiol. O-Acetyl-L-homoserine + Methanethiol <=> L-Methionine + Acetate (R00651, EC 2.5.1.49). Catalysed by O-acetylhomoserine (thiol)-lyase: HMY34_12410.
- Hydrogen sulfide <=> Thiosulfate. Thiosulfate + Menaquinol <=> Sulfite + Hydrogen sulfide + Menaquinone (R10149, EC 1.8.5.5). Catalysed by thiosulfate reductase / polysulfide reductase chain A: HMY34_18450.
- Thiosulfate <=> Sulfite. Thiosulfate + Cyanide ion <=> Sulfite + Thiocyanate (R01931, EC 2.8.1.1). Catalysed by thiosulfate/3-mercaptopyruvate sulfurtransferase: HMY34_15015.
- P1,P4-Bis(5'-adenosyl)tetraphosphate <=> ADP. P1,P4-Bis(5'-adenosyl)tetraphosphate + H2O <=> 2 ADP (R00125, EC 3.6.1.41). Catalysed by bis(5'-nucleosyl)-tetraphosphatase (symmetrical): HMY34_10735.
- Adenosine <=> Adenine. Adenosine + Orthophosphate <=> Adenine + alpha-D-Ribose 1-phosphate (R01561, EC 2.4.2.1). Catalysed by purine-nucleoside/S-methyl-5'-thioadenosine phosphorylase / adenosine deaminase: pgeF; purine/pyrimidine-nucleoside phosphorylase: HMY34_17590.
- ATP <=> AMP. ATP + H2O <=> AMP + Diphosphate (R00087, EC 3.6.1.9). Catalysed by nucleoside triphosphate diphosphatase: mazG.
- ATP <=> 3',5'-Cyclic AMP. ATP <=> 3',5'-Cyclic AMP + Diphosphate (R00089, EC 4.6.1.1). Catalysed by adenylate cyclase: HMY34_14600, HMY34_18930.
- 3',5'-Cyclic AMP <=> AMP. 3',5'-Cyclic AMP + H2O <=> AMP (R00191, EC 3.1.4.53). Catalysed by 3',5'-cyclic-AMP phosphodiesterase: HMY34_09245.
- dATP <=> dADP. dATP + Pyruvate <=> dADP + Phosphoenolpyruvate (R01138, EC 2.7.1.40). Catalysed by pyruvate kinase: pyk.
- dADP <=> dAMP. ATP + dAMP <=> ADP + dADP (R01547, EC 2.7.4.3). Catalysed by adenylate kinase: adk.
- dAMP <=> Deoxyadenosine. dAMP + H2O <=> Deoxyadenosine + Orthophosphate (R02088, EC 3.1.3.5). Catalysed by 5'/3'-nucleotidase: surE; 5'-nucleotidase / UDP-sugar diphosphatase: nadN.
- Sulfite <=> Sulfate. Sulfite + Quinone + H2O <=> Sulfate + Hydroquinone (R11487, EC 1.8.5.6). Catalysed by sulfite dehydrogenase (quinone) subunit SoeA: HMY34_09830; sulfite dehydrogenase (quinone) subunit SoeB: HMY34_09825; sulfite dehydrogenase (quinone) subunit SoeC: HMY34_09820.
- L-Methionine <=> Methanethiol. L-Methionine + H2O <=> Methanethiol + Ammonia + 2-Oxobutanoate (R00654, EC 4.4.1.11). Catalysed by methionine-gamma-lyase: HMY34_07125.
- Cob(I)yrinate a,c diamide <=> Adenosyl cobyrinate a,c diamide. Cob(I)yrinate a,c diamide + ATP <=> Adenosyl cobyrinate a,c diamide + Triphosphate (R05220, EC 2.5.1.17). Catalysed by cob(I)alamin adenosyltransferase: cobO.
- IMP <=> Hypoxanthine. IMP + Diphosphate <=> Hypoxanthine + 5-Phospho-alpha-D-ribose 1-diphosphate (R01132, EC 2.4.2.8). Catalysed by hypoxanthine phosphoribosyltransferase: HMY34_17415.
- Dimethylallyl diphosphate <=> tRNA containing 6-isopentenyladenosine. Dimethylallyl diphosphate + tRNA adenine <=> Diphosphate + tRNA containing 6-isopentenyladenosine (R01122, EC 2.5.1.75). Catalysed by tRNA dimethylallyltransferase: miaA (HMY34_13530).
- D-Fructose <=> D-Fructose 6-phosphate. ATP + D-Fructose <=> ADP + D-Fructose 6-phosphate (R00760, EC 2.7.1.4). Catalysed by fructokinase: HMY34_07420.
- D-Fructose 1-phosphate <=> Glycerone phosphate. D-Fructose 1-phosphate <=> Glycerone phosphate + D-Glyceraldehyde (R02568, EC 4.1.2.13). Catalysed by fructose-bisphosphate aldolase, class II: HMY34_11335.
- beta-D-Glucose <=> beta-D-Glucose 6-phosphate. ATP + beta-D-Glucose <=> ADP + beta-D-Glucose 6-phosphate (R01600, EC 2.7.1.2). Catalysed by glucokinase: glk.
- CTP <=> CMP. CTP + H2O <=> CMP + Diphosphate (R00515, EC 3.6.1.9, 3.6.1.-). Catalysed by nucleoside triphosphate diphosphatase: mazG; nucleoside triphosphate pyrophosphatase: maf (HMY34_17560).
- CMP <=> Cytidine. CMP + H2O <=> Cytidine + Orthophosphate (R00511, EC 3.1.3.5). Catalysed by 5'/3'-nucleotidase: surE; 5'-nucleotidase / UDP-sugar diphosphatase: nadN.
- Cytidine <=> Cytosine. Cytidine + Orthophosphate <=> Cytosine + alpha-D-Ribose 1-phosphate (R02296, EC 2.4.2.2). Catalysed by purine/pyrimidine-nucleoside phosphorylase: HMY34_17590.
- CDP <=> CMP. ATP + CMP <=> ADP + CDP (R00512, EC 2.7.4.25). Catalysed by CMP/dCMP kinase: HMY34_18975.
- dUDP <=> dUMP. ATP + dUMP <=> ADP + dUDP (R02098, EC 2.7.4.9). Catalysed by dTMP kinase: HMY34_19695.
- Cadaverine <=> 5-Aminopentanal. Cadaverine + H2O + Oxygen <=> 5-Aminopentanal + Ammonia + Hydrogen peroxide (R06740, EC 1.4.3.21). Catalysed by primary-amine oxidase: HMY34_06830, HMY34_06835.
- L-Serine <=> 5,10-Methylenetetrahydromethanopterin. L-Serine + 5,6,7,8-Tetrahydromethanopterin <=> 5,10-Methylenetetrahydromethanopterin + Glycine + H2O (R09099, EC 2.1.2.1). Catalysed by glycine hydroxymethyltransferase: HMY34_18685.
- D-Glycerate <=> 2-Hydroxy-3-oxopropanoate. D-Glycerate + NAD+ <=> 2-Hydroxy-3-oxopropanoate + NADH + H+ (R01745, EC 1.1.1.60). Catalysed by 2-hydroxy-3-oxopropionate reductase: HMY34_19570.
- D-Glycerate <=> 2-Hydroxy-3-oxopropanoate. D-Glycerate + NADP+ <=> 2-Hydroxy-3-oxopropanoate + NADPH + H+ (R01747, EC 1.1.1.60). Catalysed by 2-hydroxy-3-oxopropionate reductase: HMY34_19570.
- N-Acetyl-D-glucosamine <=> N-Acetyl-alpha-D-glucosamine 1-phosphate. N-Acetyl-D-glucosamine + ATP <=> N-Acetyl-alpha-D-glucosamine 1-phosphate + ADP (R08968, EC 2.7.1.162, 2.7.1.-). Catalysed by N-acetylmuramate 1-kinase: HMY34_07295.
- Chitobiose <=> N-Acetyl-D-glucosamine. Chitobiose + H2O <=> 2 N-Acetyl-D-glucosamine (R00022, EC 3.2.1.52). Catalysed by beta-N-acetylhexosaminidase: nagZ (HMY34_02250).
- Uroporphyrinogen I <=> Coproporphyrinogen I. Uroporphyrinogen I <=> Coproporphyrinogen I + 4 CO2 (R04972, EC 4.1.1.37). Catalysed by uroporphyrinogen decarboxylase: hemE.
- Heme <=> Heme O. Heme + H2O + trans,trans-Farnesyl diphosphate <=> Heme O + Diphosphate (R07411, EC 2.5.1.141). Catalysed by heme o synthase: HMY34_13940.
- Heme O <=> Heme A. Heme O + H2O + 2 Acceptor <=> Heme A + 2 Reduced acceptor (R07412, EC 1.17.99.9). Catalysed by heme a synthase: HMY34_14000.
- Hydroxyproline <=> L-1-Pyrroline-3-hydroxy-5-carboxylate. Hydroxyproline + NAD+ <=> L-1-Pyrroline-3-hydroxy-5-carboxylate + NADH + H+ (R03291, EC 1.5.1.2). Catalysed by pyrroline-5-carboxylate reductase: HMY34_11090.
- Hydroxyproline <=> L-1-Pyrroline-3-hydroxy-5-carboxylate. Hydroxyproline + NADP+ <=> L-1-Pyrroline-3-hydroxy-5-carboxylate + NADPH + H+ (R03293, EC 1.5.1.2). Catalysed by pyrroline-5-carboxylate reductase: HMY34_11090.
- alpha-D-Ribose 1-phosphate <=> D-Ribose 5-phosphate (R01057, EC 5.4.2.2). Catalysed by phosphoglucomutase: HMY34_15555; phosphomannomutase / phosphoglucomutase: HMY34_02215.
- UMP <=> UTP. UTP + H2O <=> UMP + Diphosphate (R00662, EC 3.6.1.9, 3.6.1.-). Catalysed by nucleoside triphosphate diphosphatase: mazG; nucleoside triphosphate pyrophosphatase: maf.
- UMP <=> Uridine. UMP + H2O <=> Uridine + Orthophosphate (R00963, EC 3.1.3.5). Catalysed by 5'/3'-nucleotidase: surE; 5'-nucleotidase / UDP-sugar diphosphatase: nadN.
- UMP <=> Uracil. UMP + Diphosphate <=> Uracil + 5-Phospho-alpha-D-ribose 1-diphosphate (R00966, EC 2.4.2.9). Catalysed by pyrimidine operon attenuation protein / uracil phosphoribosyltransferase: pyrR (HMY34_10275).
- Riboflavin <=> FMN. FMN + H2O <=> Riboflavin + Orthophosphate (R00548, EC 3.1.3.102). Catalysed by FMN hydrolase / 5-amino-6-(5-phospho-D-ribitylamino)uracil phosphatase: HMY34_08840.
- Thiamin diphosphate <=> Thiamin monophosphate. Thiamin diphosphate + H2O <=> Thiamin monophosphate + Orthophosphate (R00615, EC 3.6.1.-). Catalysed by ribosome biogenesis GTPase / thiamine phosphate phosphatase: rsgA.
- Thiamin diphosphate <=> Thiamin triphosphate. Thiamin diphosphate + ADP <=> Thiamin triphosphate + AMP (R11319, EC 2.7.4.3). Catalysed by adenylate kinase: adk.
- Inositol 1-phosphate <=> myo-Inositol. Inositol 1-phosphate + H2O <=> myo-Inositol + Orthophosphate (R01185, EC 3.1.3.25). Catalysed by myo-inositol-1(or 4)-monophosphatase: HMY34_05380, HMY34_17465.
- Menaquinone <=> Menaquinol. Menaquinone + H+ + NADH <=> Menaquinol + NAD+ (R02964, EC 1.6.5.2). Catalysed by NAD(P)H dehydrogenase (quinone): HMY34_07335; NAD(P)H dehydrogenase (quinone): wrbA (HMY34_19130).
- 2-Polyprenyl-6-methoxyphenol <=> 2-Polyprenyl-6-methoxy-1,4-benzoquinone. 2-Polyprenyl-6-methoxyphenol + Oxygen <=> 2-Polyprenyl-6-methoxy-1,4-benzoquinone + H2O (R08773, EC 1.14.13.-). Catalysed by 2-octaprenyl-6-methoxyphenol hydroxylase: ubiH.
- 2-Polyprenyl-6-methoxy-1,4-benzoquinone <=> 2-Polyprenyl-3-methyl-6-methoxy-1,4-benzoquinone. 2-Polyprenyl-6-methoxy-1,4-benzoquinone + S-Adenosyl-L-methionine <=> 2-Polyprenyl-3-methyl-6-methoxy-1,4-benzoquinone + S-Adenosyl-L-homocysteine (R08774). Catalysed by demethylmenaquinone methyltransferase / 2-methoxy-6-polyprenyl-1,4-benzoquinol methylase: ubiE.
- 2-Polyprenyl-3-methyl-6-methoxy-1,4-benzoquinone <=> 2-Polyprenyl-3-methyl-5-hydroxy-6-methoxy-1,4-benzoquinone. 2-Polyprenyl-3-methyl-6-methoxy-1,4-benzoquinone + Reduced acceptor + Oxygen <=> 2-Polyprenyl-3-methyl-5-hydroxy-6-methoxy-1,4-benzoquinone + Acceptor + H2O (R08775, EC 1.14.13.-). Catalysed by 3-demethoxyubiquinol 3-hydroxylase: HMY34_03255, coq7.
- Links Ubiquinol and Ubiquinone. 2 Ubiquinol + Oxygen + 4 H+ <=> 2 Ubiquinone + 2 H2O + 4 H+ (R11325, EC 7.1.1.7). Catalysed by cytochrome bd ubiquinol oxidase subunit I: HMY34_02060, HMY34_16760; cytochrome bd ubiquinol oxidase subunit II: cydB (HMY34_02065), cydB (HMY34_16765).
- meso-2,6-Diaminoheptanedioate <=> UDP-N-acetylmuramoyl-L-alanyl-gamma-D-glutamyl-meso-2,6-diaminopimelate. ATP + UDP-N-acetylmuramoyl-L-alanyl-D-glutamate + meso-2,6-Diaminoheptanedioate <=> ADP + Orthophosphate + UDP-N-acetylmuramoyl-L-alanyl-gamma-D-glutamyl-meso-2,6-diaminopimelate (R02788, EC 6.3.2.13). Catalysed by UDP-N-acetylmuramoyl-L-alanyl-D-glutamate--2,6-diaminopimelate ligase: HMY34_05140.
- UDP-N-acetylmuramoyl-L-alanyl-gamma-D-glutamyl-meso-2,6-diaminopimelate <=> UDP-N-acetylmuramoyl-L-alanyl-D-glutamyl-6-carboxy-L-lysyl-D-alanyl-D-alanine. ATP + UDP-N-acetylmuramoyl-L-alanyl-gamma-D-glutamyl-meso-2,6-diaminopimelate + D-Alanyl-D-alanine <=> ADP + Orthophosphate + UDP-N-acetylmuramoyl-L-alanyl-D-glutamyl-6-carboxy-L-lysyl-D-alanyl-D-alanine (R04617, EC 6.3.2.10). Catalysed by UDP-N-acetylmuramoyl-tripeptide--D-alanyl-D-alanine ligase: HMY34_05135.
- UDP-N-acetylmuramoyl-L-alanyl-D-glutamyl-6-carboxy-L-lysyl-D-alanyl-D-alanine <=> Undecaprenyl-diphospho-N-acetylmuramoyl-L-alanyl-D-glutamyl-meso-2,6-diaminopimeloyl-D-alanyl-D-alanine. UDP-N-acetylmuramoyl-L-alanyl-D-glutamyl-6-carboxy-L-lysyl-D-alanyl-D-alanine + di-trans,poly-cis-Undecaprenyl phosphate <=> UMP + Undecaprenyl-diphospho-N-acetylmuramoyl-L-alanyl-D-glutamyl-meso-2,6-diaminopimeloyl-D-alanyl-D-alanine (R05630, EC 2.7.8.13). Catalysed by phospho-N-acetylmuramoyl-pentapeptide-transferase: HMY34_05130.
- Undecaprenyl-diphospho-N-acetylmuramoyl-L-alanyl-D-glutamyl-meso-2,6-diaminopimeloyl-D-alanyl-D-alanine <=> Undecaprenyl-diphospho-N-acetylmuramoyl-(N-acetylglucosamine)-L-alanyl-D-glutamyl-meso-2,6-diaminopimeloyl-D-alanyl-D-alanine. Undecaprenyl-diphospho-N-acetylmuramoyl-L-alanyl-D-glutamyl-meso-2,6-diaminopimeloyl-D-alanyl-D-alanine + UDP-N-acetyl-alpha-D-glucosamine <=> Undecaprenyl-diphospho-N-acetylmuramoyl-(N-acetylglucosamine)-L-alanyl-D-glutamyl-meso-2,6-diaminopimeloyl-D-alanyl-D-alanine + UDP (R05032, EC 2.4.1.227). Catalysed by UDP-N-acetylglucosamine--N-acetylmuramyl-(pentapeptide) pyrophosphoryl-undecaprenol N-acetylglucosamine transferase: murG (HMY34_05115).
- UDP-glucose <=> D-Glucose 1-phosphate. UDP-glucose + H2O <=> UMP + D-Glucose 1-phosphate (R00287, EC 3.6.1.9). Catalysed by nucleoside triphosphate diphosphatase: mazG.
- Sucrose <=> D-Glucose + D-Fructose. Sucrose + H2O <=> D-Fructose + D-Glucose (R00801, EC 3.2.1.20). Catalysed by alpha-glucosidase: HMY34_07200.
- O-Succinyl-L-homoserine <=> L-Homocysteine. O-Succinyl-L-homoserine + Hydrogen sulfide <=> L-Homocysteine + Succinate (R01288, EC 2.5.1.-). Catalysed by O-succinylhomoserine sulfhydrylase: HMY34_04410.
- 3-Hydroxyanthranilate <=> Cinnavalininate. 2 3-Hydroxyanthranilate + 4 Oxygen <=> Cinnavalininate + 2 Superoxide + 2 Hydrogen peroxide + 2 H+ (R02670, EC 1.11.1.21, 1.11.1.6). Catalysed by catalase: HMY34_05640; catalase-peroxidase: katG.
- Nicotinate D-ribonucleotide <=> Deamino-NAD+. Deamino-NAD+ + H2O <=> AMP + Nicotinate D-ribonucleotide (R03004, EC 3.6.1.9). Catalysed by nucleoside triphosphate diphosphatase: mazG.
- Nicotinate D-ribonucleotide <=> Nicotinate D-ribonucleoside. Nicotinate D-ribonucleotide + H2O <=> Nicotinate D-ribonucleoside + Orthophosphate (R03346, EC 3.1.3.5). Catalysed by 5'/3'-nucleotidase: surE; 5'-nucleotidase / UDP-sugar diphosphatase: nadN.
- NAD+ <=> NADP+. ATP + NAD+ <=> ADP + NADP+ (R00104, EC 2.7.1.23). Catalysed by NAD+ kinase: HMY34_18845.
- NAD+ <=> Nicotinamide. NAD+ + Histone N6-acetyl-L-lysine + H2O <=> Nicotinamide + Histone-L-lysine + O-Acetyl-ADP-ribose + H+ (R10633, EC 2.3.1.286). Catalysed by NAD-dependent protein deacetylase/lipoamidase: cobB (HMY34_04655).
- NAD+ <=> Nicotinamide. NAD+ + Protein N6-acetyl-L-lysine + H2O <=> Nicotinamide + Protein lysine + O-Acetyl-ADP-ribose + H+ (R10634, EC 2.3.1.286). Catalysed by NAD-dependent protein deacetylase/lipoamidase: cobB.
- NAD+ <=> NADP+. NADPH + NAD+ + H+ <=> NADP+ + NADH + H+ (R13176, EC 7.1.1.1). Catalysed by proton-translocating NAD(P)+ transhydrogenase subunit alpha: HMY34_09475, HMY34_09480; proton-translocating NAD(P)+ transhydrogenase subunit beta: HMY34_09470.
- dGDP <=> dGTP. dGTP + Pyruvate <=> dGDP + Phosphoenolpyruvate (R01858, EC 2.7.1.40). Catalysed by pyruvate kinase: pyk.
- dGDP <=> dGMP. ATP + dGMP <=> ADP + dGDP (R02090, EC 2.7.4.8). Catalysed by guanylate kinase: gmk.
- dCDP <=> dCMP. ATP + dCMP <=> ADP + dCDP (R01665, EC 2.7.4.25). Catalysed by CMP/dCMP kinase: HMY34_18975.
- L-Alanine <=> D-Alanine (R00401, EC 5.1.1.1). Catalysed by alanine racemase: alr (HMY34_18315).
- Formate <=> CO2. Formate + NAD+ <=> H+ + CO2 + NADH (R00519, EC 1.17.1.9). Catalysed by formate dehydrogenase subunit gamma: HMY34_18460.
- Indole <=> L-Tryptophan. L-Serine + Indole <=> L-Tryptophan + H2O (R00674, EC 4.2.1.20). Catalysed by tryptophan synthase alpha chain: HMY34_04445; tryptophan synthase beta chain: trpB.
- Pyridoxal phosphate <=> Pyridoxamine phosphate. Pyridoxamine phosphate + H2O + Oxygen <=> Pyridoxal phosphate + Ammonia + Hydrogen peroxide (R00277, EC 1.4.3.5). Catalysed by pyridoxamine 5'-phosphate oxidase: pdxH.
- Thymine <=> Thymidine. Thymidine + Orthophosphate <=> Thymine + 2-Deoxy-D-ribose 1-phosphate (R01570, EC 2.4.2.2). Catalysed by purine/pyrimidine-nucleoside phosphorylase: HMY34_17590.
- dTTP <=> dTMP. dTTP + H2O <=> dTMP + Diphosphate (R11323, EC 3.6.1.9, 3.6.1.-). Catalysed by nucleoside triphosphate diphosphatase: mazG; nucleoside triphosphate pyrophosphatase: maf.
- Thymidine <=> dTMP. dTMP + H2O <=> Thymidine + Orthophosphate (R01569, EC 3.1.3.5). Catalysed by 5'/3'-nucleotidase: surE; 5'-nucleotidase / UDP-sugar diphosphatase: nadN.
- 7,8-Diaminononanoate <=> 8-Amino-7-(carboxyamino)nonanoate. 7,8-Diaminononanoate + CO2 <=> 8-Amino-7-(carboxyamino)nonanoate (R12933, EC 6.3.3.3). Catalysed by dethiobiotin synthetase: bioD.
- 3-Hydroxypimeloyl-CoA <=> 3-Oxopimeloyl-CoA. 3-Hydroxypimeloyl-CoA + NAD+ <=> 3-Oxopimeloyl-CoA + NADH + H+ (R05305, EC 1.1.1.35). Catalysed by 3-hydroxyacyl-CoA dehydrogenase: HMY34_07220.
- 3-Oxopimeloyl-CoA <=> Glutaryl-CoA. 3-Oxopimeloyl-CoA + CoA <=> Glutaryl-CoA + Acetyl-CoA (R05586, EC 2.3.1.16). Catalysed by acetyl-CoA acyltransferase: HMY34_07215.
- Biotin <=> Biotinyl-5'-AMP. ATP + Biotin <=> Diphosphate + Biotinyl-5'-AMP (R01074, EC 6.3.4.15). Catalysed by BirA family transcriptional regulator, biotin operon repressor / biotin---[acetyl-CoA-carboxylase] ligase: HMY34_04945.
- Biotinyl-5'-AMP <=> Holo-[carboxylase]. Biotinyl-5'-AMP + Apo-[carboxylase] <=> AMP + Holo-[carboxylase] (R05145, EC 6.3.4.15). Catalysed by BirA family transcriptional regulator, biotin operon repressor / biotin---[acetyl-CoA-carboxylase] ligase: HMY34_04945.
- (S)-Ureidoglycolate <=> Urea. (S)-Ureidoglycolate <=> Glyoxylate + Urea (R00776, EC 4.3.2.3). Catalysed by ureidoglycolate lyase: HMY34_11600.
- Urea <=> HCO3-. Urea + 2 H2O <=> HCO3- + 2 Ammonia (R13420, EC 3.5.1.5). Catalysed by urease subunit alpha: ureC (HMY34_11635); urease subunit beta: HMY34_11630; urease subunit gamma: ureA (HMY34_11625).
- HCO3- <=> CO2. HCO3- + H+ <=> CO2 + H2O (R10092, EC 4.2.1.1). Catalysed by carbonic anhydrase: HMY34_00655, HMY34_14325.
- Maltose <=> D-Glucose. Maltose + H2O <=> 2 D-Glucose (R00028, EC 3.2.1.20). Catalysed by alpha-glucosidase: HMY34_07200.
- Maltose <=> D-Glucose. Amylose + n D-Glucose <=> n Maltose (R05196, EC 2.4.1.25). Catalysed by 4-alpha-glucanotransferase: malQ.
- S-Adenosyl-L-homocysteine <=> S-Inosyl-L-homocysteine. S-Adenosyl-L-homocysteine + H2O <=> S-Inosyl-L-homocysteine + Ammonia (R00193, EC 3.5.4.28). Catalysed by 5-methylthioadenosine/S-adenosylhomocysteine deaminase: HMY34_16545.
- 7,8-Dihydrobiopterin <=> Biopterin. 7,8-Dihydrobiopterin + NADP+ <=> Biopterin + NADPH + H+ (R12644, EC 1.5.1.33). Catalysed by pteridine reductase: HMY34_14530.
- Tetrahydrobiopterin <=> Biopterin. Tetrahydrobiopterin + 2 NADP+ <=> Biopterin + 2 NADPH + 2 H+ (R01812, EC 1.5.1.33). Catalysed by pteridine reductase: HMY34_14530.
- 4a-Hydroxytetrahydrobiopterin <=> Dihydrobiopterin. 4a-Hydroxytetrahydrobiopterin <=> Dihydrobiopterin + H2O (R04734, EC 4.2.1.96). Catalysed by 4a-hydroxytetrahydrobiopterin dehydratase: HMY34_19145.
- Tetrahydrobiopterin <=> 7,8-Dihydrobiopterin. Tetrahydrobiopterin + NADP+ <=> 7,8-Dihydrobiopterin + NADPH + H+ (R11765, EC 1.5.1.3, 1.5.1.33). Catalysed by dihydrofolate reductase: folA; pteridine reductase: HMY34_14530.
- O-Acetyl-L-serine <=> S-Sulfo-L-cysteine. O-Acetyl-L-serine + Thiosulfate <=> S-Sulfo-L-cysteine + Acetate (R03132, EC 2.5.1.144). Catalysed by S-sulfo-L-cysteine synthase (O-acetyl-L-serine-dependent): cysM (HMY34_16300).

Name of this pathway: Metabolic pathways - Thiothrix subterranea
KEGG pathway tsb01100
